# Phospholipid Biosynthesis CL(16:1(9Z)/16:1(9Z)/19:0cycw7/16:0) (SMP0001568, PW001553)

Organism: Escherichia coli
Category: Metabolite Pathway / Metabolic

## Steps
1. Dihydroxyacetone phosphate + Hydrogen Ion + NADPH => NADP + Glycerol 3-phosphate; enzyme: glycerol-3-phosphate dehydrogenase (aerobic) (gpsA); EC 1.1.1.94
2. Acyl carrier protein (acpP) + Glycerol 3-phosphate => Acyl carrier protein (acpP) + LPA(18:1(9Z)/0:0); enzyme: Glycerol-3-phosphate acyltransferase (plsB)
3. LPA(18:1(9Z)/0:0) + Stearoyl-CoA => Coenzyme A + DG(19:1(9Z)/18:1(9Z)/0:0); enzyme: 1-acyl-sn-glycerol-3-phosphate acyltransferase (plsC)
4. Cytidine triphosphate + Hydrogen Ion + DG(19:1(9Z)/18:1(9Z)/0:0) => CDP-DG(19:1(9Z)/18:1(9Z)) + Pyrophosphate; enzyme: Phosphatidate cytidylyltransferase (cdsA)
5. CDP-DG(19:1(9Z)/18:1(9Z)) + Glycerol 3-phosphate => Cytidine monophosphate + Hydrogen Ion + PGP(18:1(9Z)/18:1(9Z)); enzyme: CDP-diacylglycerol--glycerol-3-phosphate 3-phosphatidyltransferase (pgsA)
6. CDP-DG(19:1(9Z)/18:1(9Z)) + L-Serine => Cytidine monophosphate + Hydrogen Ion + PS(19:iso/18:1(9Z)); enzyme: CDP-diacylglycerol--serine O-phosphatidyltransferase (pssA)
7. Acyl carrier protein (acpP) + LPA(18:1(9Z)/0:0) => Acyl carrier protein (acpP) + DG(19:1(9Z)/18:1(9Z)/0:0); enzyme: 1-acyl-sn-glycerol-3-phosphate acyltransferase (plsC)
8. Octadecenoyl-CoA (N-C18:1CoA) + Glycerol 3-phosphate => Coenzyme A + LPA(18:1(9Z)/0:0); enzyme: Glycerol-3-phosphate acyltransferase (plsB)
9. Hydrogen Ion + PS(16:0/19:iso) => PE(16:0/19:0cycw8c) + Carbon dioxide; enzyme: Phosphatidylserine decarboxylase proenzyme (psd)
10. PGP(16:1(9Z)/16:1(9Z)) + Water => PG(16:1(9Z)/16:1(9Z)) + Phosphate; enzyme: phosphatidylglycerophosphatase (pgpB, pgpA)
11. 2 PG(16:1(9Z)/16:1(9Z)) => Glycerol + CL(16:1(9Z)/16:1(9Z)/16:1(9Z)/16:1(9Z)); enzyme: cardiolipin synthase (clsB, clsA)
12. PE(16:0/19:0cycw8c) + PG(16:1(9Z)/16:1(9Z)) => CL(16:1(9Z)/16:1(9Z)/19:0cycv8c/16:0) + Ethanolamine; enzyme: cardiolipin synthase c (clsC)

## Linked pathways
glycolysis and pyruvate dehydrogenase (SMP00807)

## Proteins
1-acyl-sn-glycerol-3-phosphate acyltransferase (plsC, P26647); Cardiolipin synthase (clsA, P0A6H8); Glycerol-3-phosphate dehydrogenase [NAD(P)+] (gpsA, P0A6S7); Phosphatidylglycerophosphatase A (pgpA, P18200); CDP-diacylglycerol--serine O-phosphatidyltransferase (pssA, P23830); Putative cardiolipin synthase ybhO (clsB, P0AA84); Acyl carrier protein (acpP, P0A6A8); Glycerol-3-phosphate acyltransferase (plsB, P0A7A7); CDP-diacylglycerol--glycerol-3-phosphate 3-phosphatidyltransferase (pgsA, P0ABF8); cardiolipin synthase c (clsC, P75919); Phosphatidate cytidylyltransferase (cdsA, P0ABG1); Phosphatidylserine decarboxylase proenzyme (psd, P0A8K1); Phosphatidylglycerophosphatase B (pgpB, P0A924)

## Metabolites
CDP-DG(19:1(9Z)/18:1(9Z)); CL(16:1(9Z)/16:1(9Z)/16:1(9Z)/16:1(9Z)); CL(16:1(9Z)/16:1(9Z)/19:0cycv8c/16:0); Carbon dioxide; Coenzyme A; Cytidine monophosphate; Cytidine triphosphate; DG(19:1(9Z)/18:1(9Z)/0:0); Dihydroxyacetone phosphate; Ethanolamine; Glycerol; Glycerol 3-phosphate; Hydrogen Ion; L-Serine; LPA(18:1(9Z)/0:0); NADP; NADPH; Octadecenoyl-CoA (N-C18:1CoA); PE(16:0/19:0cycw8c); PG(16:1(9Z)/16:1(9Z)); PGP(16:1(9Z)/16:1(9Z)); PGP(18:1(9Z)/18:1(9Z)); PS(16:0/19:iso); PS(19:iso/18:1(9Z)); Phosphate; Pyrophosphate; Stearoyl-CoA; Water

## Summary
Phospholipids are membrane components in E. coli. The major phospholipids of E. coli are phosphatidylethanolamine, phosphatidylglycerol, and cardiolipin. All phospholipids contain sn-glycerol-3-phosphate esterified with fatty acids at the sn-1 and sn-2 positions. The reaction starts from a glycerone phosphate (dihydroxyacetone phosphate) produced in glycolysis. The glycerone phosphate is transformed into an sn-glycerol 3-phosphate (glycerol 3 phosphate) by NADPH-driven glycerol-3-phosphate dehydrogenase. sn-Glycerol 3-phosphate is transformed to a 1-acyl-sn-glycerol 3-phosphate (lysophosphatidic acid). This can be achieved by an sn-glycerol-3-phosphate acyltransferase that interacts either with a long-chain acyl-CoA or with an acyl-[acp]. The 1-acyl-sn-glycerol 3-phosphate is transformed into a 1,2-diacyl-sn-glycerol 3-phosphate (phosphatidic acid) through a 1-acylglycerol-3-phosphate O-acyltransferase. This compound is then converted into a CPD-diacylglycerol through a CTP phosphatidate cytididyltransferase. CPD-diacylglycerol can be transformed either into an L-1-phosphatidylserine or an L-1-phosphatidylglycerol-phosphate through a phosphatidylserine synthase or a phosphatidylglycerophosphate synthase, respectively. The L-1-phosphatidylserine transforms into L-1-phosphatidylethanolamine through a phosphatidylserine decarboxylase. On the other hand, L-1-phosphatidylglycerol-phosphate gets transformed into an L-1-phosphatidyl-glycerol through a phosphatidylglycerophosphatase. These 2 products combine to produce a cardiolipin and an ethanolamine. The L-1 phosphatidyl-glycerol can also interact with cardiolipin synthase resulting in a glycerol and a cardiolipin.

## References
PMID 26443744, PMID 8041620, PMID 9278503, PMID 16738553, PMID 10074094, PMID 6251087, PMID 6997313, PMID 1557036, PMID 2995358, PMID 2002065, PMID 9205837, PMID 3042771, PMID 7610040, PMID 3003065, PMID 8195097, PMID 9097040, PMID 2846511, PMID 8940025